PHAs Metabolism in an organism or community that the file does not name
Subsystem of GCF_001421905 (apachecolab/GEM-Generation-Pipeline), a genome-scale metabolic model of an organism or community that the file does not name. It holds 34 reactions and 2 genes.
The model file names no subsystems; reactions are grouped by the subsystem or pathway that their identifiers have in BiGG, VMH, KEGG or MetaCyc, so a group may be only a fragment of its pathway.

1. 3 Hydroxyacyl ACPCoA Transacylase (3HAACOAT80)
   (R)-3-Hydroxyoctanoyl-[acyl-carrier protein] + CoA <-> Acyl carrier protein + (R)-Hydroxyoctanoyl-CoA  (cytosol)

2. 3 hydroxyacyl Coa dehydratase   3R  3 hydroxyoctanoyl CoA (RECOAH3)
   (R)-Hydroxyoctanoyl-CoA <-> H2O + Trans-Oct-2-enoyl-CoA  (cytosol)
   Genes: WP_056146552.1

3. 3R  3 Hydroxyacyl CoANADP oxidoreductase (RHACOAR80), EC 1.1.1.36
   3-Oxooctanoyl-CoA + H+ + NADPH <-> (R)-Hydroxyoctanoyl-CoA + NADP+  (cytosol)
   Genes: WP_056142476.1

4. 3 Hydroxy 4 Acetylthiobutanoyl CoA Hydrolase (HATBH)
   3 Hydroxy 4 acetylthiobutanyl CoA + H2O -> 3 Hydroxy 4 acetylthiobutanoic acid + CoA + H+  (cytosol)

5. 3R  3 Hydroxyacyl CoANADP oxidoreductase (RHACOAR100), EC 1.1.1.36
   3-Oxodecanoyl-CoA + H+ + NADPH <-> (R)-Hydroxydecanoyl-CoA + NADP+  (cytosol)
   Genes: WP_056142476.1

6. 3R  3 Hydroxyacyl CoANADP oxidoreductase (RHACOAR101)
   3 oxo 4Z decenoyl CoA + H+ + NADPH <-> 3 Hydroxy 4Z decenoyl CoA + NADP+  (cytosol)
   Genes: WP_056142476.1

7. 3 hydroxyacyl Coa dehydratase   R  3 hydroxy  4Z  decenyl CoA (RECOAH26)
   3 Hydroxy 4Z decenoyl CoA <-> 2 trans 4 cis decadienoyl CoA + H2O  (cytosol)

8. R  Hydroxyacyl CoANADP oxidoreductase (RHACOAR120)
   3-Oxododecanoyl-CoA + H+ + NADPH <-> (R)-3-Hydroxydodecanoyl-CoA + NADP+  (cytosol)
   Genes: WP_056142476.1

9. R  Hydroxyacyl CoANADP oxidoreductase (RHACOAR121d5)
   3 oxo 5Z dodedecenyl CoA + H+ + NADPH <-> (R)-Hydroxydodecanoyl-5-en-CoA + NADP+  (cytosol)
   Genes: WP_056142476.1

10. R  Hydroxyacyl CoANADP oxidoreductase (RHACOAR121d6)
   3 oxo 6Z dodedecenyl CoA + H+ + NADPH <-> 3 hydroxy 6Z dodedecenyl CoA + NADP+  (cytosol)
   Genes: WP_056142476.1

11. 3R  3 Hydroxyacyl CoANADP oxidoreductase (RHACOAR140), EC 1.1.1.36
   3-Oxotetradecanoyl-CoA + H+ + NADPH <-> (R)-3-hydroxytetradecanoyl-coa + NADP+  (cytosol)
   Genes: WP_056142476.1

12. R  Hydroxyacyl CoANADP oxidoreductase (RHACOAR141d5)
   3 oxo 5Z tetradecenyl CoA + H+ + NADPH <-> 3 hydroxy 5Z tetradecenyl CoA + NADP+  (cytosol)
   Genes: WP_056142476.1

13. R  Hydroxyacyl CoANADP oxidoreductase (RHACOAR141d7)
   3 oxo 7Z tetradecenyl CoA + H+ + NADPH <-> (R)-3-hydroxy-cis-myristol-7-eoyl-CoA + NADP+  (cytosol)
   Genes: WP_056142476.1

14. R  Hydroxyacyl CoANADP oxidoreductase (RHACOAR142)
   3 oxo 5Z 8Z tetradec dienyl CoA + H+ + NADPH <-> 3 hydroxy 5Z 8Z tetradecedienyl CoA + NADP+  (cytosol)
   Genes: WP_056142476.1

15. 3R  3 Hydroxyacyl CoANADP oxidoreductase (RHACOAR60), EC 1.1.1.36
   3-Oxohexanoyl-CoA + H+ + NADPH <-> (R)-Hydroxyhexanoyl-CoA + NADP+  (cytosol)
   Genes: WP_056142476.1

16. 3 hydroxyacyl Coa dehydratase   3R  3 hydroxyhexanoyl CoA (RECOAH2)
   (R)-Hydroxyhexanoyl-CoA <-> H2O + Trans-Hex-2-enoyl-CoA  (cytosol)
   Genes: WP_056146552.1

17. 3R  3 Hydroxyacyl CoANADP oxidoreductase (RHACOAR70)
   3 oxoheptanoyl CoA + H+ + NADPH <-> 3 Hydroxyheptanoyl CoA + NADP+  (cytosol)
   Genes: WP_056142476.1

18. 3 hydroxyacyl Coa dehydratase   3R  3 hydroxyheptanoyl CoA (RECOAH9)
   3 Hydroxyheptanoyl CoA <-> H2O + Hep 2 enoyl CoA  (cytosol)
   Genes: WP_056146552.1

19. 3R  3 Hydroxyacyl CoANADP oxidoreductase (RHACOAR90)
   3 Oxononanoyl CoA + H+ + NADPH <-> 3 Hydroxynonanoyl CoA + NADP+  (cytosol)
   Genes: WP_056142476.1

20. 3 hydroxyacyl Coa dehydratase   3R  3 hydroxynonanoyl CoA (RECOAH10)
   3 Hydroxynonanoyl CoA <-> H2O + Nona 2 enoyl CoA  (cytosol)
   Genes: WP_056146552.1

21. R  Hydroxyacyl CoANADP oxidoreductase (RHACOARP100)
   3 Oxophenyldecanoyl CoA + H+ + NADPH <-> 3 Hydroxyphenyldecanoyl CoA + NADP+  (cytosol)
   Genes: WP_056142476.1

22. R  Hydroxyacyl CoANADP oxidoreductase (RHACOARP40)
   3 Oxophenylbutanoyl CoA + H+ + NADPH <-> 3 Hydroxyphenylbutanoyl CoA + NADP+  (cytosol)
   Genes: WP_056142476.1

23. R  Hydroxyacyl CoANADP oxidoreductase (RHACOARP50)
   3 Oxophenylpentanoyl CoA + H+ + NADPH <-> 3 Hydroxyphenylpentanoyl CoA + NADP+  (cytosol)
   Genes: WP_056142476.1

24. 3 hydroxyacyl Coa dehydratase   3R  3 hydroxyphenylpentanoyl CoA (RECOAH16)
   3 Hydroxyphenylpentanoyl CoA <-> H2O + Phenyl pent 2 enoyl CoA  (cytosol)
   Genes: WP_056146552.1

25. R  Hydroxyacyl CoANADP oxidoreductase (RHACOARP60)
   3 Oxophenylhexanoyl CoA + H+ + NADPH <-> 3 Hydroxyphenylhexanoyl CoA + NADP+  (cytosol)
   Genes: WP_056142476.1

26. 3 hydroxyacyl Coa dehydratase   3R  3 hydroxyphenylhexanoyl CoA (RECOAH15)
   3 Hydroxyphenylhexanoyl CoA <-> H2O + Phenyl hexa 2 enoyl CoA  (cytosol)
   Genes: WP_056146552.1

27. R  Hydroxyacyl CoANADP oxidoreductase (RHACOARP70)
   3 Oxophenylheptanoyl CoA + H+ + NADPH <-> 3 Hydroxyphenylheptanoyl CoA + NADP+  (cytosol)
   Genes: WP_056142476.1

28. 3 hydroxyacyl Coa dehydratase   3R  3 hydroxyphenylheptanoyl CoA (RECOAH14)
   3 Hydroxyphenylheptanoyl CoA <-> H2O + Phenyl hepta 2 enoyl CoA  (cytosol)
   Genes: WP_056146552.1

29. R  Hydroxyacyl CoANADP oxidoreductase (RHACOARP80)
   3 Oxophenyloctanoyl CoA + H+ + NADPH <-> 3 Hydroxyphenyloctanoyl CoA + NADP+  (cytosol)
   Genes: WP_056142476.1

30. 3 hydroxyacyl Coa dehydratase   3R  3 hydroxyphenyloctanoyl CoA (RECOAH13)
   3 Hydroxyphenyloctanoyl CoA <-> H2O + Phenyl octa 2 enoyl CoA  (cytosol)
   Genes: WP_056146552.1

31. R  Hydroxyacyl CoANADP oxidoreductase (RHACOARP90)
   3 Oxophenylnonanoyl CoA + H+ + NADPH <-> 3 Hydroxyphenylnonanoyl CoA + NADP+  (cytosol)
   Genes: WP_056142476.1

32. 3 hydroxyacyl Coa dehydratase   3R  3 hydroxyphenylnonanoyl CoA (RECOAH12)
   3 Hydroxyphenylnonanoyl CoA <-> H2O + Phenyl nona 2 enoyl CoA  (cytosol)
   Genes: WP_056146552.1

33. R  Hydroxyacyl CoANADP oxidoreductase (RHACOART60)
   3 Oxo 6 acetylthiohexanoyl CoA + H+ + NADPH <-> 3 Hydroxy 6 acetylthiohexanoyl CoA + NADP+  (cytosol)
   Genes: WP_056142476.1

34. 3 hydroxyacyl Coa dehydratase   3R  3 hydroxy 6 acetylthiohexanoyl CoA (RECOAH19)
   3 Hydroxy 6 acetylthiohexanoyl CoA <-> 6 acetylthiohex 2 enoyl CoA + H2O  (cytosol)
   Genes: WP_056146552.1

Genes: WP_056146552.1, WP_056142476.1